Glycine  Serine and threonine metabolism in Pseudomonas putida KT2440
Subsystem of iJN746 (federatedcloud/DouglasMetabolicModels), a genome-scale metabolic model of Pseudomonas putida KT2440. It holds 25 reactions and 42 genes.

reaction | equation | compartment | EC | gene rule | PMID
CHLt2pp: choline transport via proton symport periplasm | Choline [periplasm] + H [periplasm] -> Choline [cytosol] + H [cytosol] | several | - | PP_5061 | -
CHOLD: choline dehydrogenase | Choline + Nicotinamide adenine dinucleotide -> Betaine aldehyde + H + Nicotinamide adenine dinucleotide reduced | cytosol | 1.1.99.1 | PP_5064 | -
BETALDHx: betaine aldehyde dehydrogenase | Betaine aldehyde + H2O + Nicotinamide adenine dinucleotide -> Glycine betaine + 2 H + Nicotinamide adenine dinucleotide reduced | cytosol | 1.2.1.8 | PP_5063 | -
BHMT: betaine homocysteine S methyltransferase | Glycine betaine + L Homocysteine -> N N Dimethylglycine + L Methionine | cytosol | 2.1.1.5 | - | -
DMGDH: dimethylglycine dehydrogenase | N N Dimethylglycine + Flavin adenine dinucleotide oxidized + H2O <-> Flavin adenine dinucleotide reduced + Formaldehyde + Sarcosine | cytosol | 1.5.99.2 | - | -
SARCOX: sarcosine oxidase | H2O + O2 + Sarcosine -> Formaldehyde + Glycine + Hydrogen peroxide | cytosol | 1.5.3.1 | PP_0323 and PP_0324 and PP_0325 and PP_0326 | -
GHMT2r: glycine hydroxymethyltransferase reversible | L Serine + 5 6 7 8 Tetrahydrofolate <-> Glycine + H2O + 5 10 Methylenetetrahydrofolate | cytosol | 2.1.2.1 | PP_0322 or PP_0671 | -
GLYCL: Glycine Cleavage System | Glycine + Nicotinamide adenine dinucleotide + 5 6 7 8 Tetrahydrofolate -> CO2 + 5 10 Methylenetetrahydrofolate + Nicotinamide adenine dinucleotide reduced + Ammonium | cytosol | 1.4.4.2, 1.8.1.4, 2.1.2.10 | (PP_0989 and PP_0988 and PP_0986 and PP_4187) or (PP_5193 and PP_5192 and PP_5194 and PP_4187) | -
GLYTRS: Glycyl tRNA synthetase | ATP + Glycine + tRNA Gly R -> AMP + Glycyl tRNA Gly + Diphosphate | cytosol | 6.1.1.14 | PP_0060 and PP_0061 | -
THRAr: Threonine Aldolase | L Threonine <-> Acetaldehyde + Glycine | cytosol | 4.1.2.5 | PP_0321 | -
CHOLSabc: Choline sulfate ABC transporter | ATP [cytosol] + H2O [cytosol] + Choline sulfate [periplasm] -> ADP [cytosol] + Choline sulfate [cytosol] + H [cytosol] + Phosphate [cytosol] | several | - | (PP_0075 and PP_0076) or (PP_0868 and (PP_0869 or PP_0871) and PP_0870) | -
CHOLSH: choline sulphatase | Choline sulfate + H2O -> Choline + H + Sulfate | cytosol | 3.1.6.6 | PP_0077 | -
GLYD: glycerate dehydrogenase | H + Hydroxypyruvate + Nicotinamide adenine dinucleotide reduced <-> R Glycerate + Nicotinamide adenine dinucleotide | cytosol | 1.1.1.29 | PP_0762 | -
GLYCK: glycerate kinase | ATP + R Glycerate -> 3 Phospho D glycerate + ADP + H | cytosol | 2.7.1.31 | PP_3178 | -
PGCDr: phosphoglycerate dehydrogenase reversible | 3 Phospho D glycerate + Nicotinamide adenine dinucleotide <-> 3 Phosphohydroxypyruvate + H + Nicotinamide adenine dinucleotide reduced | cytosol | 1.1.1.95 | PP_5155 | -
PSERTr: phosphoserine transaminase reversible | 3 Phosphohydroxypyruvate + L Glutamate <-> 2 Oxoglutarate + O Phospho L serine | cytosol | 2.6.1.52 | PP_1768 | -
DABAAT: DABA aminotransferase | L 2 4 Diaminobutanoate + 2 Oxoglutarate + 2 H <-> L Aspartate 4 semialdehyde + L Glutamate | cytosol | 2.6.1.76 | PP_2800 or PP_4223 | -
PSP_L: phosphoserine phosphatase L serine | H2O + O Phospho L serine -> Phosphate + L Serine | cytosol | 3.1.3.3 | PP_4909 | -
SERD_Lr: L serine deaminase rev | L Serine <-> Ammonium + Pyruvate | cytosol | 4.3.1.17 | PP_0297 or PP_0987 or PP_3144 | -
SER_AL: L serine ammonia lyase | L Serine <-> H + Ammonia + Pyruvate | cytosol | 4.3.1.19 | PP_3446 or PP_5149 | -
SERTRS: Seryl tRNA synthetase | ATP + L Serine + tRNA Ser R -> AMP + Diphosphate + L Seryl tRNA Ser | cytosol | 6.1.1.11 | PP_4000 | -
HSK: homoserine kinase | ATP + L Homoserine -> ADP + H + O Phospho L homoserine | cytosol | 2.7.1.39 | PP_0121 | -
THRS: threonine synthase | H2O + O Phospho L homoserine -> Phosphate + L Threonine | cytosol | 4.2.3.1 | PP_1471 | -
THRD_L: L threonine deaminase | L Threonine -> 2 Oxobutanoate + Ammonium | cytosol | 4.3.1.19 | PP_3446 or PP_5149 | -
THRTRS: Threonyl tRNA synthetase | ATP + L Threonine + tRNA Thr R -> AMP + Diphosphate + L Threonyl tRNA Thr | cytosol | 6.1.1.3 | PP_2465 | -

Genes: PP_5063, PP_5061, PP_5064, PP_0077, PP_0075, PP_0076, PP_0868, PP_0869, PP_0871, PP_0870, PP_2800, PP_4223, PP_0322, PP_0671, PP_3178, PP_0989, PP_0988, PP_0986, PP_4187, PP_5193, PP_5192, PP_5194, PP_0762, PP_0060, PP_0061, PP_0121, PP_5155, PP_1768, PP_4909, PP_0323, PP_0324, PP_0325, PP_0326, PP_0297, PP_0987, PP_3144, PP_4000, PP_3446, PP_5149, PP_0321, PP_1471, PP_2465